Polyhydroxybutyrate metabolism in an organism or community that the file does not name
Subsystem of Opt83333_1.gapfilled (migp11/consistency-analysis), a genome-scale metabolic model of an organism or community that the file does not name. It holds 3 reactions and 2 genes.

reaction | equation | compartment | EC | gene rule | PMID
butanoate transport in via proton symport | H+ [extracellular] + Butyrate [extracellular] <=> H+ [cytosol] + Butyrate [cytosol] | several | - | peg.2198 | -
acetoacetate transport via proton symport | Acetoacetate [extracellular] + H+ [extracellular] <=> H+ [cytosol] + Acetoacetate [cytosol] | several | - | peg.2198 | -
(R)-3-Hydroxybutanoate:NAD+ oxidoreductase | (R)-3-Hydroxybutanoate + NAD <=> NADH + Acetoacetate + H+ | cytosol | 1.1.1.30 | peg.2692 | -